Pathway: Mismatch repair - Staphylococcus aureus subsp. aureus USA300_FPR3757 (CA-MRSA)
KEGG pathway saa03430
Organism: Staphylococcus aureus subsp. aureus USA300_FPR3757 (CA-MRSA) (Prokaryotes > Bacteria > Bacilli > Staphylococcus)
Derived from the reference map by orthology, which does not show that the pathway is active here.
Class: Genetic Information Processing > Replication and repair

DNA mismatch repair (MMR) is a highly conserved biological pathway that plays a key role in maintaining genomic stability. MMR corrects DNA mismatches generated during DNA replication, thereby preventing mutations from becoming permanent in dividing cells. MMR also suppresses homologous recombination and was recently shown to play a role in DNA damage signaling. Defects in MMR are associated with genome-wide instability, predisposition to certain types of cancer including HNPCC, resistance to certain chemotherapeutic agents, and abnormalities in meiosis and sterility in mammalian systems. The Escherichia coli MMR pathway has been extensively studied and is well characterized. In E. coli, the mismatch-activated MutS-MutL-ATP complex licenses MutH to incise the nearest unmethylated GATC sequence. UvrD and an exonuclease generate a gap. This gap is filled by pol III and DNA ligase. The GATC sites are then methylated by Dam. Several human MMR proteins have been identified based on their homology to E. coli MMR proteins. These include human homologs of MutS and MutL. Although E. coli MutS and MutL proteins are homodimers, human MutS and MutL homologs are heterodimers. The role of hemimethylated dGATC sites as a signal for strand discrimination is not conserved from E. coli to human. Human MMR is presumed to be nick-directed in vivo, and is thought to discriminate daughter and template strands using a strand-specific nick.

Genes:
  mutS (SAUSA300_1188): DNA mismatch repair protein mutS [K03555]
  mutS2 (SAUSA300_1043): DNA mismatch repair MutS2 protein [K07456]
  mutL (SAUSA300_1189): DNA mismatch repair protein mutL [K03572]
  pcrA (SAUSA300_1886): ATP-dependent DNA helicase, PcrA [K03657; EC 5.6.2.4]
  xseA (SAUSA300_1472): exodeoxyribonuclease VII, large subunit [K03601; EC 3.1.11.6]
  xseB (SAUSA300_1471): exodeoxyribonuclease VII, small subunit [K03602; EC 3.1.11.6]
  recJ (SAUSA300_1592): single-stranded-DNA-specific exonuclease RecJ [K07462; EC 3.1.-.-]
  ssb (SAUSA300_0367): single-strand binding protein [K03111]
  SAUSA300_1958: Single-strand binding protein [K03111]
  SAUSA300_2052: single-stranded DNA-binding protein family [K03111]
  traM (SAUSA300_pUSA0322): transfer complex protein TraM [K03111]
  dnaE (SAUSA300_1649): DNA polymerase III, alpha subunit [K02337; EC 2.7.7.7]
  polC (SAUSA300_1157): DNA polymerase III, alpha subunit [K03763; EC 2.7.7.7]
  dnaN (SAUSA300_0002): DNA polymerase III, beta subunit [K02338; EC 2.7.7.7]
  dnaX (SAUSA300_0452): DNA polymerase III, gamma and tau subunits [K02343; EC 2.7.7.7]
  holA (SAUSA300_1546): DNA polymerase III, delta subunit [K02340; EC 2.7.7.7]
  holB (SAUSA300_0461): DNA polymerase III delta subunit [K02341; EC 2.7.7.7]
  SAUSA300_1875: exonuclease [K02342; EC 2.7.7.7]
  ligA (SAUSA300_1885): DNA ligase [K01972; EC 6.5.1.2]
